# Fatty acid metabolism - Petrimonas mucosa
KEGG pathway pmuc01212
Organism: Petrimonas mucosa (Prokaryotes > Bacteria > Bacteroidota > Petrimonas)
The steps and any description are KEGG's general ones. This genome's genes are matched to them by orthology.
Class: Pathway map

[Fatty acid biosynthesis, elongation (module M00083, complete in this genome)]
1. Acetyl-[acyl-carrier protein] + Malonyl-[acyl-carrier protein] => Acetoacetyl-[acp]. Acetyl-[acyl-carrier protein] + Malonyl-[acyl-carrier protein] <=> Acetoacetyl-[acp] + CO2 + Acyl-carrier protein (R04355, EC 2.3.1.179). Catalysed by 3-oxoacyl-[acyl-carrier-protein] synthase II: fabF (ING2E5A_0689).
2. Acetoacetyl-[acp] => (3R)-3-Hydroxybutanoyl-[acyl-carrier protein]. (3R)-3-Hydroxybutanoyl-[acyl-carrier protein] + NADP+ <=> Acetoacetyl-[acp] + NADPH + H+ (R04533, EC 1.1.1.100). Catalysed by 3-oxoacyl-[acyl-carrier protein] reductase: fabG (ING2E5A_1743), ywfH (ING2E5A_2338).
3. (3R)-3-Hydroxybutanoyl-[acyl-carrier protein] => But-2-enoyl-[acyl-carrier protein]. (3R)-3-Hydroxybutanoyl-[acyl-carrier protein] <=> But-2-enoyl-[acyl-carrier protein] + H2O (R04428, EC 4.2.1.59). Catalysed by UDP-3-O-[3-hydroxymyristoyl] N-acetylglucosamine deacetylase / 3-hydroxyacyl-[acyl-carrier-protein] dehydratase: lpxC_fabZ (ING2E5A_1122).
4. But-2-enoyl-[acyl-carrier protein] => Butyryl-[acp]. Butyryl-[acp] + NAD+ <=> But-2-enoyl-[acyl-carrier protein] + NADH + H+ (R04429, EC 1.3.1.9). Catalysed by enoyl-[acyl-carrier protein] reductase I: fabI2 (ING2E5A_0316); enoyl-[acyl-carrier protein] reductase II: ING2E5A_0698. Alternatively: Butyryl-[acp] + NADP+ <=> But-2-enoyl-[acyl-carrier protein] + NADPH + H+ (R04430, EC 1.3.1.10). Catalysed by enoyl-[acyl-carrier protein] reductase I: fabI2.
5. Butyryl-[acp] + Malonyl-[acyl-carrier protein] => 3-Oxohexanoyl-[acp]. Butyryl-[acp] + Malonyl-[acyl-carrier protein] <=> 3-Oxohexanoyl-[acp] + CO2 + Acyl-carrier protein (R04952, EC 2.3.1.179). Catalysed by 3-oxoacyl-[acyl-carrier-protein] synthase II: fabF.
6. 3-Oxohexanoyl-[acp] => (3R)-3-Hydroxyhexanoyl-[acyl-carrier protein]. (3R)-3-Hydroxyhexanoyl-[acyl-carrier protein] + NADP+ <=> 3-Oxohexanoyl-[acp] + NADPH + H+ (R04953, EC 1.1.1.100). Catalysed by 3-oxoacyl-[acyl-carrier protein] reductase: fabG, ywfH.
7. (3R)-3-Hydroxyhexanoyl-[acyl-carrier protein] => trans-Hex-2-enoyl-[acp]. (3R)-3-Hydroxyhexanoyl-[acyl-carrier protein] <=> trans-Hex-2-enoyl-[acp] + H2O (R04954, EC 4.2.1.59). Catalysed by UDP-3-O-[3-hydroxymyristoyl] N-acetylglucosamine deacetylase / 3-hydroxyacyl-[acyl-carrier-protein] dehydratase: lpxC_fabZ.
8. trans-Hex-2-enoyl-[acp] => Hexanoyl-[acp]. Hexanoyl-[acp] + NAD+ <=> trans-Hex-2-enoyl-[acp] + NADH + H+ (R04955, EC 1.3.1.9). Catalysed by enoyl-[acyl-carrier protein] reductase I: fabI2; enoyl-[acyl-carrier protein] reductase II: ING2E5A_0698. Alternatively: Hexanoyl-[acp] + NADP+ <=> trans-Hex-2-enoyl-[acp] + NADPH + H+ (R04956, EC 1.3.1.10). Catalysed by enoyl-[acyl-carrier protein] reductase I: fabI2.
9. Hexanoyl-[acp] + Malonyl-[acyl-carrier protein] => 3-Oxooctanoyl-[acp]. Hexanoyl-[acp] + Malonyl-[acyl-carrier protein] <=> 3-Oxooctanoyl-[acp] + CO2 + Acyl-carrier protein (R04957, EC 2.3.1.179). Catalysed by 3-oxoacyl-[acyl-carrier-protein] synthase II: fabF.
10. 3-Oxooctanoyl-[acp] => (3R)-3-Hydroxyoctanoyl-[acyl-carrier protein]. (3R)-3-Hydroxyoctanoyl-[acyl-carrier protein] + NADP+ <=> 3-Oxooctanoyl-[acp] + NADPH + H+ (R04536, EC 1.1.1.100). Catalysed by 3-oxoacyl-[acyl-carrier protein] reductase: fabG, ywfH.
11. (3R)-3-Hydroxyoctanoyl-[acyl-carrier protein] => trans-Oct-2-enoyl-[acp]. (3R)-3-Hydroxyoctanoyl-[acyl-carrier protein] <=> trans-Oct-2-enoyl-[acp] + H2O (R04537, EC 4.2.1.59). Catalysed by UDP-3-O-[3-hydroxymyristoyl] N-acetylglucosamine deacetylase / 3-hydroxyacyl-[acyl-carrier-protein] dehydratase: lpxC_fabZ.
12. trans-Oct-2-enoyl-[acp] => Octanoyl-[acp]. Octanoyl-[acp] + NAD+ <=> trans-Oct-2-enoyl-[acp] + NADH + H+ (R04958, EC 1.3.1.9). Catalysed by enoyl-[acyl-carrier protein] reductase I: fabI2; enoyl-[acyl-carrier protein] reductase II: ING2E5A_0698. Alternatively: Octanoyl-[acp] + NADP+ <=> trans-Oct-2-enoyl-[acp] + NADPH + H+ (R04959, EC 1.3.1.10). Catalysed by enoyl-[acyl-carrier protein] reductase I: fabI2.
13. Octanoyl-[acp] + Malonyl-[acyl-carrier protein] => 3-Oxodecanoyl-[acp]. Octanoyl-[acp] + Malonyl-[acyl-carrier protein] <=> 3-Oxodecanoyl-[acp] + CO2 + Acyl-carrier protein (R04960, EC 2.3.1.179). Catalysed by 3-oxoacyl-[acyl-carrier-protein] synthase II: fabF.
14. 3-Oxodecanoyl-[acp] => (3R)-3-Hydroxydecanoyl-[acyl-carrier protein]. (3R)-3-Hydroxydecanoyl-[acyl-carrier protein] + NADP+ <=> 3-Oxodecanoyl-[acp] + NADPH (R04534, EC 1.1.1.100). Catalysed by 3-oxoacyl-[acyl-carrier protein] reductase: fabG, ywfH.
15. (3R)-3-Hydroxydecanoyl-[acyl-carrier protein] => trans-Dec-2-enoyl-[acp]. (3R)-3-Hydroxydecanoyl-[acyl-carrier protein] <=> trans-Dec-2-enoyl-[acp] + H2O (R04535, EC 4.2.1.59). Catalysed by UDP-3-O-[3-hydroxymyristoyl] N-acetylglucosamine deacetylase / 3-hydroxyacyl-[acyl-carrier-protein] dehydratase: lpxC_fabZ.
16. trans-Dec-2-enoyl-[acp] => Decanoyl-[acp]. Decanoyl-[acp] + NAD+ <=> trans-Dec-2-enoyl-[acp] + NADH + H+ (R04961, EC 1.3.1.9). Catalysed by enoyl-[acyl-carrier protein] reductase I: fabI2; enoyl-[acyl-carrier protein] reductase II: ING2E5A_0698. Alternatively: Decanoyl-[acp] + NADP+ <=> trans-Dec-2-enoyl-[acp] + NADPH + H+ (R04962, EC 1.3.1.10). Catalysed by enoyl-[acyl-carrier protein] reductase I: fabI2.
17. Decanoyl-[acp] + Malonyl-[acyl-carrier protein] => 3-Oxododecanoyl-[acp]. Decanoyl-[acp] + Malonyl-[acyl-carrier protein] <=> 3-Oxododecanoyl-[acp] + CO2 + Acyl-carrier protein (R04963, EC 2.3.1.179). Catalysed by 3-oxoacyl-[acyl-carrier-protein] synthase II: fabF.
18. 3-Oxododecanoyl-[acp] => (3R)-3-Hydroxydodecanoyl-[acyl-carrier protein]. (3R)-3-Hydroxydodecanoyl-[acyl-carrier protein] + NADP+ <=> 3-Oxododecanoyl-[acp] + NADPH + H+ (R04964, EC 1.1.1.100). Catalysed by 3-oxoacyl-[acyl-carrier protein] reductase: fabG, ywfH.
19. (3R)-3-Hydroxydodecanoyl-[acyl-carrier protein] => trans-Dodec-2-enoyl-[acp]. (3R)-3-Hydroxydodecanoyl-[acyl-carrier protein] <=> trans-Dodec-2-enoyl-[acp] + H2O (R04965, EC 4.2.1.59). Catalysed by UDP-3-O-[3-hydroxymyristoyl] N-acetylglucosamine deacetylase / 3-hydroxyacyl-[acyl-carrier-protein] dehydratase: lpxC_fabZ.
20. trans-Dodec-2-enoyl-[acp] => Dodecanoyl-[acyl-carrier protein]. Dodecanoyl-[acyl-carrier protein] + NAD+ <=> trans-Dodec-2-enoyl-[acp] + NADH + H+ (R04724, EC 1.3.1.9). Catalysed by enoyl-[acyl-carrier protein] reductase I: fabI2; enoyl-[acyl-carrier protein] reductase II: ING2E5A_0698. Alternatively: Dodecanoyl-[acyl-carrier protein] + NADP+ <=> trans-Dodec-2-enoyl-[acp] + NADPH + H+ (R04725, EC 1.3.1.10). Catalysed by enoyl-[acyl-carrier protein] reductase I: fabI2.
21. Dodecanoyl-[acyl-carrier protein] + Malonyl-[acyl-carrier protein] => 3-Oxotetradecanoyl-[acp]. Dodecanoyl-[acyl-carrier protein] + Malonyl-[acyl-carrier protein] <=> 3-Oxotetradecanoyl-[acp] + CO2 + Acyl-carrier protein (R04726, EC 2.3.1.179). Catalysed by 3-oxoacyl-[acyl-carrier-protein] synthase II: fabF.
22. 3-Oxotetradecanoyl-[acp] => (3R)-3-Hydroxytetradecanoyl-[acyl-carrier protein]. (3R)-3-Hydroxytetradecanoyl-[acyl-carrier protein] + NADP+ <=> 3-Oxotetradecanoyl-[acp] + NADPH + H+ (R04566, EC 1.1.1.100). Catalysed by 3-oxoacyl-[acyl-carrier protein] reductase: fabG, ywfH.
23. (3R)-3-Hydroxytetradecanoyl-[acyl-carrier protein] => trans-Tetradec-2-enoyl-[acp]. (3R)-3-Hydroxytetradecanoyl-[acyl-carrier protein] <=> trans-Tetradec-2-enoyl-[acp] + H2O (R04568, EC 4.2.1.59). Catalysed by UDP-3-O-[3-hydroxymyristoyl] N-acetylglucosamine deacetylase / 3-hydroxyacyl-[acyl-carrier-protein] dehydratase: lpxC_fabZ.
24. trans-Tetradec-2-enoyl-[acp] => Tetradecanoyl-[acp]. Tetradecanoyl-[acp] + NAD+ <=> trans-Tetradec-2-enoyl-[acp] + NADH + H+ (R04966, EC 1.3.1.9). Catalysed by enoyl-[acyl-carrier protein] reductase I: fabI2; enoyl-[acyl-carrier protein] reductase II: ING2E5A_0698. Alternatively: Tetradecanoyl-[acp] + NADP+ <=> trans-Tetradec-2-enoyl-[acp] + NADPH + H+ (R04967, EC 1.3.1.10). Catalysed by enoyl-[acyl-carrier protein] reductase I: fabI2.
25. Tetradecanoyl-[acp] + Malonyl-[acyl-carrier protein] => 3-Oxohexadecanoyl-[acp]. Tetradecanoyl-[acp] + Malonyl-[acyl-carrier protein] <=> 3-Oxohexadecanoyl-[acp] + CO2 + Acyl-carrier protein (R04968, EC 2.3.1.179). Catalysed by 3-oxoacyl-[acyl-carrier-protein] synthase II: fabF.
26. 3-Oxohexadecanoyl-[acp] => (3R)-3-Hydroxypalmitoyl-[acyl-carrier protein]. (3R)-3-Hydroxypalmitoyl-[acyl-carrier protein] + NADP+ <=> 3-Oxohexadecanoyl-[acp] + NADPH + H+ (R04543, EC 1.1.1.100). Catalysed by 3-oxoacyl-[acyl-carrier protein] reductase: fabG, ywfH.
27. (3R)-3-Hydroxypalmitoyl-[acyl-carrier protein] => trans-Hexadec-2-enoyl-[acp]. (3R)-3-Hydroxypalmitoyl-[acyl-carrier protein] <=> trans-Hexadec-2-enoyl-[acp] + H2O (R04544, EC 4.2.1.59). Catalysed by UDP-3-O-[3-hydroxymyristoyl] N-acetylglucosamine deacetylase / 3-hydroxyacyl-[acyl-carrier-protein] dehydratase: lpxC_fabZ.
28. trans-Hexadec-2-enoyl-[acp] => Hexadecanoyl-[acp]. Hexadecanoyl-[acp] + NAD+ <=> trans-Hexadec-2-enoyl-[acp] + NADH + H+ (R04969, EC 1.3.1.9). Catalysed by enoyl-[acyl-carrier protein] reductase I: fabI2; enoyl-[acyl-carrier protein] reductase II: ING2E5A_0698. Alternatively: Hexadecanoyl-[acp] + NADP+ <=> trans-Hexadec-2-enoyl-[acp] + NADPH + H+ (R04970, EC 1.3.1.10). Catalysed by enoyl-[acyl-carrier protein] reductase I: fabI2.

[Fatty acid biosynthesis, initiation (module M00082, partly present)]
1. Acetyl-CoA => Malonyl-CoA. Reaction R00742. No gene is listed for this step.
2. Malonyl-CoA => Malonyl-[acyl-carrier protein]. Malonyl-CoA + Acyl-carrier protein <=> CoA + Malonyl-[acyl-carrier protein] (R01626, EC 2.3.1.39). Catalysed by [acyl-carrier-protein] S-malonyltransferase: fabD (ING2E5A_2320).
3. From the substrate of step 1: Acetyl-CoA => Acetyl-[acyl-carrier protein]. Reaction R01624. No gene is listed for this step.
4. Acetyl-[acyl-carrier protein] + Malonyl-[acyl-carrier protein] => Acetoacetyl-[acp]. Reaction R04355 (fabF), as in step 1 of module M00083.
Alternative to steps 3-4: Acetyl-CoA + Malonyl-[acyl-carrier protein] => Acetoacetyl-[acp]. Acetyl-CoA + Malonyl-[acyl-carrier protein] <=> Acetoacetyl-[acp] + CoA + CO2 (R10707, EC 2.3.1.180). Catalysed by 3-oxoacyl-[acyl-carrier-protein] synthase III: fabH_1 (ING2E5A_1188), fabH_3 (ING2E5A_1475).

[Further reactions]
Hexadecanoic acid => Palmitoyl-CoA. ATP + Hexadecanoic acid + CoA <=> AMP + Palmitoyl-CoA + Diphosphate (R01280, EC 6.2.1.3). Catalysed by long-chain-fatty-acid---CoA ligase: fadD15 (ING2E5A_0664), ACSBG2 (ING2E5A_1734), ING2E5A_2118, ING2E5A_2958.
Hexadecanoyl-[acp] => 3-Oxostearoyl-[acp]. Hexadecanoyl-[acp] + Malonyl-[acyl-carrier protein] <=> 3-Oxostearoyl-[acp] + Acyl-carrier protein + CO2 (R07762, EC 2.3.1.179). Catalysed by 3-oxoacyl-[acyl-carrier-protein] synthase II: fabF.
3-Oxostearoyl-[acp] => (3R)-3-Hydroxyoctadecanoyl-[acyl-carrier protein]. 3-Oxostearoyl-[acp] + NADPH + H+ <=> (3R)-3-Hydroxyoctadecanoyl-[acyl-carrier protein] + NADP+ (R07763, EC 1.1.1.100). Catalysed by 3-oxoacyl-[acyl-carrier protein] reductase: fabG, ywfH.
(2E)-Octadecenoyl-[acp] => Octadecanoyl-[acyl-carrier protein]. (2E)-Octadecenoyl-[acp] + NADH + H+ <=> Octadecanoyl-[acyl-carrier protein] + NAD+ (R07765, EC 1.3.1.9). Catalysed by enoyl-[acyl-carrier protein] reductase I: fabI2; enoyl-[acyl-carrier protein] reductase II: ING2E5A_0698.

[Modules complete in this genome]
beta-Oxidation, acyl-CoA synthesis (M00086)
Fatty acid biosynthesis, elongation (M00083)
